Metabolic pathways - Cohnella abietis (part 6 of 7)
KEGG pathway cohn01100
Organism: Cohnella abietis (Prokaryotes > Bacteria > Bacilli > Cohnella)
Genes are placed on KEGG's reference pathway by orthology. The organism may not use every step.

Further reactions:
- dUMP <=> dCMP. dCMP + H2O <=> dUMP + Ammonia (R01663, EC 3.5.4.12). Catalysed by dCMP deaminase: KCTCHS21_41700.
- (S)-5-Amino-3-oxohexanoic acid <=> L-3-Aminobutyryl-CoA. (S)-5-Amino-3-oxohexanoic acid + Acetyl-CoA <=> L-3-Aminobutyryl-CoA + Acetoacetate (R10564, EC 2.3.1.247). Catalysed by 3-keto-5-aminohexanoate cleavage enzyme: KCTCHS21_27160.
- D-Lysine <=> 6-Amino-2-oxohexanoate. D-Lysine + 2-Oxo acid <=> 6-Amino-2-oxohexanoate + D-Amino acid (R02851, EC 2.6.1.21). Catalysed by D-alanine transaminase: KCTCHS21_07350.
- Cadaverine <=> 5-Aminopentanal. Cadaverine + H2O + Oxygen <=> 5-Aminopentanal + Ammonia + Hydrogen peroxide (R06740, EC 1.4.3.21). Catalysed by primary-amine oxidase: KCTCHS21_21840.
- L-Serine <=> Dehydroalanine. L-Serine <=> Dehydroalanine + H2O (R00590, EC 4.3.1.17). Catalysed by L-serine dehydratase: KCTCHS21_56840, sdaAB.
- L-Serine <=> 5,10-Methylenetetrahydromethanopterin. L-Serine + 5,6,7,8-Tetrahydromethanopterin <=> 5,10-Methylenetetrahydromethanopterin + Glycine + H2O (R09099, EC 2.1.2.1). Catalysed by glycine hydroxymethyltransferase: glyA.
- Chitin <=> N-Acetyl-D-glucosamine. Chitin + H2O <=> N-Acetyl-D-glucosamine + Chitin (R01206, EC 3.2.1.14). Catalysed by chitinase: KCTCHS21_16480, KCTCHS21_43950.
- Chitin <=> Chitobiose. Chitin + H2O <=> Chitobiose + Chitin (R02334, EC 3.2.1.14). Catalysed by chitinase: KCTCHS21_16480, KCTCHS21_43950.
- Chitobiose <=> N-Acetyl-D-glucosamine. Chitobiose + H2O <=> 2 N-Acetyl-D-glucosamine (R00022, EC 3.2.1.52). Catalysed by beta-N-acetylhexosaminidase: KCTCHS21_21950, KCTCHS21_40390, KCTCHS21_42450; hexosaminidase: KCTCHS21_34920, KCTCHS21_57480, KCTCHS21_59250.
- Uroporphyrinogen I <=> Coproporphyrinogen I. Uroporphyrinogen I <=> Coproporphyrinogen I + 4 CO2 (R04972, EC 4.1.1.37). Catalysed by uroporphyrinogen decarboxylase: KCTCHS21_06360, hemE.
- Heme <=> Heme O. Heme + H2O + trans,trans-Farnesyl diphosphate <=> Heme O + Diphosphate (R07411, EC 2.5.1.141). Catalysed by heme o synthase: ctaB1 (KCTCHS21_45260).
- Heme O <=> Heme A. Heme O + H2O + 2 Acceptor <=> Heme A + 2 Reduced acceptor (R07412, EC 1.17.99.9). Catalysed by heme a synthase: ctaA (KCTCHS21_45130).
- L-Proline <=> Hydroxyproline. L-Proline + 2-Oxoglutarate + Oxygen <=> Hydroxyproline + Succinate + CO2 (R01252, EC 1.14.11.2). Catalysed by prolyl 4-hydroxylase: KCTCHS21_02330.
- Hydroxyproline <=> L-1-Pyrroline-3-hydroxy-5-carboxylate. Hydroxyproline + NAD+ <=> L-1-Pyrroline-3-hydroxy-5-carboxylate + NADH + H+ (R03291, EC 1.5.1.2). Catalysed by pyrroline-5-carboxylate reductase: proH.
- Hydroxyproline <=> L-1-Pyrroline-3-hydroxy-5-carboxylate. Hydroxyproline + NADP+ <=> L-1-Pyrroline-3-hydroxy-5-carboxylate + NADPH + H+ (R03293, EC 1.5.1.2). Catalysed by pyrroline-5-carboxylate reductase: proH.
- alpha-D-Ribose 1-phosphate <=> D-Ribose 5-phosphate (R01057, EC 5.4.2.2, 5.4.2.7). Catalysed by phosphoglucomutase: KCTCHS21_55940; phosphopentomutase: deoB (KCTCHS21_25220).
- UMP <=> UTP. UTP + H2O <=> UMP + Diphosphate (R00662, EC 3.6.1.-). Catalysed by nucleoside triphosphate pyrophosphatase: maf.
- UMP <=> Uridine. UMP + H2O <=> Uridine + Orthophosphate (R00963, EC 3.1.3.5). Catalysed by 5'-nucleotidase: KCTCHS21_09310.
- UMP <=> Uracil. UMP + Diphosphate <=> Uracil + 5-Phospho-alpha-D-ribose 1-diphosphate (R00966, EC 2.4.2.9). Catalysed by uracil phosphoribosyltransferase: upp (KCTCHS21_56340); pyrimidine operon attenuation protein / uracil phosphoribosyltransferase: pyrR (KCTCHS21_40480).
- Thiamin diphosphate <=> Thiamin monophosphate. Thiamin diphosphate + H2O <=> Thiamin monophosphate + Orthophosphate (R00615, EC 3.6.1.-). Catalysed by ribosome biogenesis GTPase / thiamine phosphate phosphatase: rsgA.
- Thiamin diphosphate <=> Thiamin triphosphate. Thiamin diphosphate + ADP <=> Thiamin triphosphate + AMP (R11319, EC 2.7.4.3). Catalysed by adenylate kinase: adk.
- Inositol 1-phosphate <=> myo-Inositol. Inositol 1-phosphate + H2O <=> myo-Inositol + Orthophosphate (R01185, EC 3.1.3.25). Catalysed by myo-inositol-1(or 4)-monophosphatase: KCTCHS21_51360.
- 2,4,6/3,5-Pentahydroxycyclohexanone <=> 3D-3,5/4-Trihydroxycyclohexane-1,2-dione. 2,4,6/3,5-Pentahydroxycyclohexanone <=> 3D-3,5/4-Trihydroxycyclohexane-1,2-dione + H2O (R02782, EC 4.2.1.44). Catalysed by inosose dehydratase: KCTCHS21_33960.
- 3D-3,5/4-Trihydroxycyclohexane-1,2-dione <=> 5-Deoxy-D-glucuronate. 3D-3,5/4-Trihydroxycyclohexane-1,2-dione + H2O <=> 5-Deoxy-D-glucuronate (R08603, EC 3.7.1.22). Catalysed by 3D-(3,5/4)-trihydroxycyclohexane-1,2-dione acylhydrolase (decyclizing): KCTCHS21_23440.
- 5-Deoxy-D-glucuronate <=> 2-Deoxy-5-keto-D-gluconic acid (R08503, EC 5.3.1.30). Catalysed by 5-deoxy-glucuronate isomerase: KCTCHS21_23480.
- Links Menaquinol and Menaquinone. 2 Menaquinol + Oxygen + n H+ <=> 2 Menaquinone + 2 H2O + n H+ (R09492, EC 7.1.1.5). Catalysed by cytochrome aa3-600 menaquinol oxidase subunit I: qoxB (KCTCHS21_56640).
- Menaquinone <=> Menaquinol. Menaquinone + H+ + NADH <=> Menaquinol + NAD+ (R02964, EC 1.6.5.2). Catalysed by NAD(P)H dehydrogenase (quinone): KCTCHS21_29550; NAD(P)H dehydrogenase (quinone): KCTCHS21_49370.
- 2-Polyprenyl-6-methoxy-1,4-benzoquinone <=> 2-Polyprenyl-3-methyl-6-methoxy-1,4-benzoquinone. 2-Polyprenyl-6-methoxy-1,4-benzoquinone + S-Adenosyl-L-methionine <=> 2-Polyprenyl-3-methyl-6-methoxy-1,4-benzoquinone + S-Adenosyl-L-homocysteine (R08774). Catalysed by demethylmenaquinone methyltransferase / 2-methoxy-6-polyprenyl-1,4-benzoquinol methylase: menG.
- Links Ubiquinol and Ubiquinone. 2 Ubiquinol + Oxygen + 4 H+ <=> 2 Ubiquinone + 2 H2O + 4 H+ (R11325, EC 7.1.1.7). Catalysed by cytochrome bd ubiquinol oxidase subunit I: cydA (KCTCHS21_22110); cytochrome bd ubiquinol oxidase subunit II: cydB (KCTCHS21_22120).
- Links Ubiquinol and Ubiquinone. 2 Ubiquinol + Oxygen + 8 H+ <=> 2 Ubiquinone + 2 H2O + 8 H+ (R11335, EC 7.1.1.3). Catalysed by cytochrome o ubiquinol oxidase subunit II: cyoA (KCTCHS21_56650).
- meso-2,6-Diaminoheptanedioate <=> UDP-N-acetylmuramoyl-L-alanyl-gamma-D-glutamyl-meso-2,6-diaminopimelate. ATP + UDP-N-acetylmuramoyl-L-alanyl-D-glutamate + meso-2,6-Diaminoheptanedioate <=> ADP + Orthophosphate + UDP-N-acetylmuramoyl-L-alanyl-gamma-D-glutamyl-meso-2,6-diaminopimelate (R02788, EC 6.3.2.13). Catalysed by UDP-N-acetylmuramoyl-L-alanyl-D-glutamate--2,6-diaminopimelate ligase: murE_1 (KCTCHS21_34610), murE_2 (KCTCHS21_40770).
- UDP-N-acetylmuramoyl-L-alanyl-gamma-D-glutamyl-meso-2,6-diaminopimelate <=> UDP-N-acetylmuramoyl-L-alanyl-D-glutamyl-6-carboxy-L-lysyl-D-alanyl-D-alanine. ATP + UDP-N-acetylmuramoyl-L-alanyl-gamma-D-glutamyl-meso-2,6-diaminopimelate + D-Alanyl-D-alanine <=> ADP + Orthophosphate + UDP-N-acetylmuramoyl-L-alanyl-D-glutamyl-6-carboxy-L-lysyl-D-alanyl-D-alanine (R04617, EC 6.3.2.10). Catalysed by UDP-N-acetylmuramoyl-tripeptide--D-alanyl-D-alanine ligase: murF_1 (KCTCHS21_36190), murF_2 (KCTCHS21_40760).
- UDP-N-acetylmuramoyl-L-alanyl-D-glutamyl-6-carboxy-L-lysyl-D-alanyl-D-alanine <=> Undecaprenyl-diphospho-N-acetylmuramoyl-L-alanyl-D-glutamyl-meso-2,6-diaminopimeloyl-D-alanyl-D-alanine. UDP-N-acetylmuramoyl-L-alanyl-D-glutamyl-6-carboxy-L-lysyl-D-alanyl-D-alanine + di-trans,poly-cis-Undecaprenyl phosphate <=> UMP + Undecaprenyl-diphospho-N-acetylmuramoyl-L-alanyl-D-glutamyl-meso-2,6-diaminopimeloyl-D-alanyl-D-alanine (R05630, EC 2.7.8.13). Catalysed by phospho-N-acetylmuramoyl-pentapeptide-transferase: mraY (KCTCHS21_40750).
- Undecaprenyl-diphospho-N-acetylmuramoyl-L-alanyl-D-glutamyl-meso-2,6-diaminopimeloyl-D-alanyl-D-alanine <=> Undecaprenyl-diphospho-N-acetylmuramoyl-(N-acetylglucosamine)-L-alanyl-D-glutamyl-meso-2,6-diaminopimeloyl-D-alanyl-D-alanine. Undecaprenyl-diphospho-N-acetylmuramoyl-L-alanyl-D-glutamyl-meso-2,6-diaminopimeloyl-D-alanyl-D-alanine + UDP-N-acetyl-alpha-D-glucosamine <=> Undecaprenyl-diphospho-N-acetylmuramoyl-(N-acetylglucosamine)-L-alanyl-D-glutamyl-meso-2,6-diaminopimeloyl-D-alanyl-D-alanine + UDP (R05032, EC 2.4.1.227). Catalysed by UDP-N-acetylglucosamine--N-acetylmuramyl-(pentapeptide) pyrophosphoryl-undecaprenol N-acetylglucosamine transferase: murG1 (KCTCHS21_40720).
- Sucrose <=> D-Glucose + D-Fructose. Sucrose + H2O <=> D-Fructose + D-Glucose (R00801, EC 3.2.1.10, 3.2.1.20). Catalysed by oligo-1,6-glucosidase: malL_1, malL_2; alpha-glucosidase: KCTCHS21_05590.
- Cellobiose <=> D-Glucose. Cellobiose + H2O <=> 2 D-Glucose (R00306, EC 3.2.1.21). Catalysed by beta-glucosidase: KCTCHS21_10950, KCTCHS21_18110, KCTCHS21_41960, bglX, KCTCHS21_59120, KCTCHS21_59140.
- Cellulose <=> Cellodextrin. Cellulose + H2O <=> Cellulose + Cellodextrin (R11307, EC 3.2.1.4). Catalysed by endoglucanase: KCTCHS21_20790.
- Cellodextrin <=> Cellobiose. Cellodextrin + (n-2) H2O <=> (n-2) D-Glucose + Cellobiose (R02887, EC 3.2.1.21). Catalysed by beta-glucosidase: KCTCHS21_10950, KCTCHS21_18110, KCTCHS21_41960, bglX, KCTCHS21_59120, KCTCHS21_59140.
- Cellodextrin <=> Cellobiose (R11308, EC 3.2.1.4). Catalysed by endoglucanase: KCTCHS21_20790.
- beta-D-Glucoside <=> D-Glucose. beta-D-Glucoside + H2O <=> D-Glucose + ROH (R03527, EC 3.2.1.21). Catalysed by beta-glucosidase: KCTCHS21_10950, KCTCHS21_18110, KCTCHS21_41960, bglX, KCTCHS21_59120, KCTCHS21_59140.
- D-Glucuronolactone <=> D-Glucarate. D-Glucuronolactone + NAD+ + 2 H2O <=> D-Glucarate + NADH + H+ (R02957, EC 1.2.1.3). Catalysed by aldehyde dehydrogenase (NAD+): ywdH.
- 2,5-Dioxopentanoate <=> 2-Oxoglutarate. 2,5-Dioxopentanoate + NAD+ + H2O <=> 2-Oxoglutarate + NADH + H+ (R11768, EC 1.2.1.-). Catalysed by alpha-ketoglutaric semialdehyde dehydrogenase: ycbD_1 (KCTCHS21_50160), ycbD_2 (KCTCHS21_52370).
- L-Gulonate <=> D-Fructuronate. L-Gulonate + NAD+ <=> D-Fructuronate + NADH + H+ (R10848, EC 1.1.1.380). Catalysed by L-gulonate 5-dehydrogenase: adh_4 (KCTCHS21_33010).
- L-Xylulose <=> L-Xylulose 1-phosphate. ATP + L-Xylulose <=> ADP + L-Xylulose 1-phosphate (R01902, EC 2.7.1.5). Catalysed by rhamnulokinase: KCTCHS21_09270, rhaB (KCTCHS21_24160), KCTCHS21_31290.
- L-Arabinose <=> L-Ribulose (R01761, EC 5.3.1.4). Catalysed by L-arabinose isomerase: KCTCHS21_22850, araA_1 (KCTCHS21_24290), araA_2 (KCTCHS21_59690).
- O-Succinyl-L-homoserine <=> 2-Oxobutanoate. O-Succinyl-L-homoserine + H2O <=> 2-Oxobutanoate + Succinate + Ammonia (R00999, EC 2.5.1.48). Catalysed by cystathionine gamma-synthase: KCTCHS21_16150.
- O-Succinyl-L-homoserine <=> L-Homocysteine. O-Succinyl-L-homoserine + Hydrogen sulfide <=> L-Homocysteine + Succinate (R01288, EC 2.5.1.48). Catalysed by cystathionine gamma-synthase: KCTCHS21_16150.
- Indole-3-acetaldehyde <=> Indole-3-acetate. Indole-3-acetaldehyde + NAD+ + H2O <=> Indole-3-acetate + NADH + H+ (R02678, EC 1.2.1.3). Catalysed by aldehyde dehydrogenase (NAD+): ywdH.
- (Indol-3-yl)acetamide <=> Indole-3-acetate. (Indol-3-yl)acetamide + H2O <=> Indole-3-acetate + Ammonia (R03096, EC 3.5.1.4). Catalysed by amidase: KCTCHS21_40140, gatA_1.
- Formylanthranilate <=> Anthranilate. Formylanthranilate + H2O <=> Formate + Anthranilate (R00988, EC 3.5.1.9). Catalysed by arylformamidase: KCTCHS21_45740.
- 3-Hydroxyanthranilate <=> Cinnavalininate. 2 3-Hydroxyanthranilate + 4 Oxygen <=> Cinnavalininate + 2 Superoxide + 2 Hydrogen peroxide + 2 H+ (R02670, EC 1.11.1.6). Catalysed by catalase: katA (KCTCHS21_48370).
- Nicotinate D-ribonucleotide <=> Nicotinate. Nicotinate D-ribonucleotide + Diphosphate + ADP + Orthophosphate <=> Nicotinate + 5-Phospho-alpha-D-ribose 1-diphosphate + ATP + H2O + H+ (R01724, EC 6.3.4.21). Catalysed by nicotinate phosphoribosyltransferase: KCTCHS21_23710.
- Nicotinate D-ribonucleotide <=> Nicotinate D-ribonucleoside. Nicotinate D-ribonucleotide + H2O <=> Nicotinate D-ribonucleoside + Orthophosphate (R03346, EC 3.1.3.5). Catalysed by 5'-nucleotidase: KCTCHS21_09310.
- Nicotinate D-ribonucleoside <=> Nicotinate. Nicotinate D-ribonucleoside + Orthophosphate <=> Nicotinate + alpha-D-Ribose 1-phosphate + H+ (R02295, EC 2.4.2.1). Catalysed by purine-nucleoside phosphorylase: deoD.
- NAD+ <=> NADP+. ATP + NAD+ <=> ADP + NADP+ (R00104, EC 2.7.1.23). Catalysed by NAD+ kinase: nadK1 (KCTCHS21_45430).
- dGDP <=> dGTP. dGTP + Pyruvate <=> dGDP + Phosphoenolpyruvate (R01858, EC 2.7.1.40). Catalysed by pyruvate kinase: pyk.
- dGDP <=> dGMP. ATP + dGMP <=> ADP + dGDP (R02090, EC 2.7.4.8). Catalysed by guanylate kinase: gmk_1, gmk_2.
- dCDP <=> dCMP. ATP + dCMP <=> ADP + dCDP (R01665, EC 2.7.4.25). Catalysed by CMP/dCMP kinase: cmk.
- Links Enzyme N6-(lipoyl)lysine + 4-Methyl-2-oxopentanoate and [Dihydrolipoyllysine-residue (2-methylpropanoyl)transferase] S-(3-methylbutanoyl)dihydrolipoyllysine. 4-Methyl-2-oxopentanoate + Enzyme N6-(lipoyl)lysine <=> [Dihydrolipoyllysine-residue (2-methylpropanoyl)transferase] S-(3-methylbutanoyl)dihydrolipoyllysine + CO2 (R01702, EC 1.2.4.4). Catalysed by 2-oxoisovalerate dehydrogenase E1 component subunit alpha: bfmBAA; 2-oxoisovalerate dehydrogenase E1 component subunit beta: bfmbAb.
- L-Alanine <=> Pyruvate. L-Alanine + NAD+ + H2O <=> Pyruvate + Ammonia + NADH + H+ (R00396, EC 1.4.1.1). Catalysed by alanine dehydrogenase: ald (KCTCHS21_25190).
- L-Alanine <=> D-Alanine (R00401, EC 5.1.1.1). Catalysed by alanine racemase: dal (KCTCHS21_12640), KCTCHS21_36180.
- 2,3-Dihydroxytoluene <=> 2-Hydroxy-6-keto-2,4-heptadienoate. 2,3-Dihydroxytoluene + Oxygen <=> 2-Hydroxy-6-keto-2,4-heptadienoate (R04089, EC 1.13.11.2). Catalysed by catechol 2,3-dioxygenase: catE.
- Formate <=> Oxalate. Oxalate <=> Formate + CO2 (R00522, EC 4.1.1.2). Catalysed by oxalate decarboxylase: KCTCHS21_26900.
- N(omega)-Hydroxyarginine <=> Nitric oxide. 2 N(omega)-Hydroxyarginine + Reduced flavodoxin + 2 Oxygen <=> 2 L-Citrulline + 2 Nitric oxide + Oxidized flavodoxin + 2 H2O (R11713, EC 1.14.14.47). Catalysed by nitric-oxide synthase, bacterial: KCTCHS21_31900.
- 4-Guanidinobutanamide <=> 4-Guanidinobutanoate. 4-Guanidinobutanamide + H2O <=> 4-Guanidinobutanoate + Ammonia (R03180, EC 3.5.1.4). Catalysed by amidase: KCTCHS21_40140, gatA_1.
- D-Arginine <=> 5-Guanidino-2-oxopentanoate. D-Arginine + 2-Oxo acid <=> 5-Guanidino-2-oxopentanoate + D-Amino acid (R02924, EC 2.6.1.21). Catalysed by D-alanine transaminase: KCTCHS21_07350.
- L-Arginine <=> N(omega)-Hydroxyarginine. 2 L-Arginine + 2 Reduced flavodoxin + 2 Oxygen <=> 2 N(omega)-Hydroxyarginine + 2 Oxidized flavodoxin + 2 H2O (R11712, EC 1.14.14.47). Catalysed by nitric-oxide synthase, bacterial: KCTCHS21_31900.
- L-Citrulline <=> L-Arginine. 2 L-Arginine + 3 Reduced flavodoxin + 4 Oxygen <=> 2 L-Citrulline + 2 Nitric oxide + 3 Oxidized flavodoxin + 4 H2O (R11711, EC 1.14.14.47). Catalysed by nitric-oxide synthase, bacterial: KCTCHS21_31900.
- Indole <=> L-Tryptophan. L-Serine + Indole <=> L-Tryptophan + H2O (R00674, EC 4.2.1.20). Catalysed by tryptophan synthase alpha chain: trpA; tryptophan synthase beta chain: trpB, trpB-1.
- D-Gluconic acid <=> D-Glucono-1,5-lactone. D-Glucono-1,5-lactone + H2O <=> D-Gluconic acid (R01519, EC 3.1.1.17). Catalysed by gluconolactonase: KCTCHS21_09950.
- D-Glucono-1,5-lactone <=> beta-D-Glucose. beta-D-Glucose + NAD+ <=> D-Glucono-1,5-lactone + NADH + H+ (R01520, EC 1.1.1.47). Catalysed by glucose 1-dehydrogenase: fabG_1 (KCTCHS21_21540).
- D-Glucono-1,5-lactone <=> beta-D-Glucose. beta-D-Glucose + NADP+ <=> D-Glucono-1,5-lactone + NADPH + H+ (R01521, EC 1.1.1.47). Catalysed by glucose 1-dehydrogenase: fabG_1.
- D-Gluconic acid <=> 6-Phospho-D-gluconate. ATP + D-Gluconic acid <=> ADP + 6-Phospho-D-gluconate (R01737, EC 2.7.1.12). Catalysed by gluconokinase: KCTCHS21_61560.
- O-Phospho-L-serine <=> L-Cysteine. O-Phospho-L-serine + Hydrogen sulfide <=> L-Cysteine + Orthophosphate (R07274, EC 2.5.1.47). Catalysed by cysteine synthase: cysK_1, KCTCHS21_17090, cysK_2.
- Thymine <=> Thymidine. Thymidine + Orthophosphate <=> Thymine + 2-Deoxy-D-ribose 1-phosphate (R01570, EC 2.4.2.2). Catalysed by pyrimidine-nucleoside phosphorylase: pdp; purine/pyrimidine-nucleoside phosphorylase: KCTCHS21_14800.
- Thymidine <=> dTMP. ATP + Thymidine <=> ADP + dTMP (R01567, EC 2.7.1.21). Catalysed by thymidine kinase: tdk (KCTCHS21_23800).
- dTTP <=> dTMP. dTTP + H2O <=> dTMP + Diphosphate (R11323, EC 3.6.1.-). Catalysed by nucleoside triphosphate pyrophosphatase: maf.
- Thymidine <=> dTMP. dTMP + H2O <=> Thymidine + Orthophosphate (R01569, EC 3.1.3.5, 3.1.3.89). Catalysed by 5'-nucleotidase: KCTCHS21_09310; 5'-deoxynucleotidase: KCTCHS21_43760.
- 7,8-Diaminononanoate <=> 8-Amino-7-(carboxyamino)nonanoate. 7,8-Diaminononanoate + CO2 <=> 8-Amino-7-(carboxyamino)nonanoate (R12933, EC 6.3.3.3). Catalysed by dethiobiotin synthetase: bioD.
- Biotin <=> Biotinyl-5'-AMP. ATP + Biotin <=> Diphosphate + Biotinyl-5'-AMP (R01074, EC 6.3.4.15). Catalysed by BirA family transcriptional regulator, biotin operon repressor / biotin---[acetyl-CoA-carboxylase] ligase: birA (KCTCHS21_26340).
- Biotinyl-5'-AMP <=> Holo-[carboxylase]. Biotinyl-5'-AMP + Apo-[carboxylase] <=> AMP + Holo-[carboxylase] (R05145, EC 6.3.4.15). Catalysed by BirA family transcriptional regulator, biotin operon repressor / biotin---[acetyl-CoA-carboxylase] ligase: birA.
- Urea <=> Urea-1-carboxylate. ATP + Urea + HCO3- <=> ADP + Orthophosphate + Urea-1-carboxylate (R00774, EC 6.3.4.6). Catalysed by urea/guanidine carboxylase: KCTCHS21_21790.
- HCO3- <=> CO2. HCO3- + H+ <=> CO2 + H2O (R10092, EC 4.2.1.1). Catalysed by carbonic anhydrase: KCTCHS21_10740, yvdA (KCTCHS21_30190); carbonic anhydrase: KCTCHS21_26180.
- Maltose <=> D-Glucose. Maltose + H2O <=> 2 D-Glucose (R00028, EC 3.2.1.20). Catalysed by alpha-glucosidase: KCTCHS21_05590.
- Maltose <=> D-Glucose. Maltose + Orthophosphate <=> D-Glucose + beta-D-Glucose 1-phosphate (R01555, EC 2.4.1.8). Catalysed by maltose phosphorylase: KCTCHS21_49960.
- S-Adenosyl-L-homocysteine <=> S-Inosyl-L-homocysteine. S-Adenosyl-L-homocysteine + H2O <=> S-Inosyl-L-homocysteine + Ammonia (R00193, EC 3.5.4.28). Catalysed by 5-methylthioadenosine/S-adenosylhomocysteine deaminase: KCTCHS21_02430, mtaD_1, mtaD_2.
- 4a-Hydroxytetrahydrobiopterin <=> Dihydrobiopterin. 4a-Hydroxytetrahydrobiopterin <=> Dihydrobiopterin + H2O (R04734, EC 4.2.1.96). Catalysed by 4a-hydroxytetrahydrobiopterin dehydratase: dcoH (KCTCHS21_01900).
- Tetrahydrobiopterin <=> 7,8-Dihydrobiopterin. Tetrahydrobiopterin + NADP+ <=> 7,8-Dihydrobiopterin + NADPH + H+ (R11765, EC 1.5.1.3). Catalysed by dihydrofolate reductase: KCTCHS21_30880.
- Naringenin 7-O-beta-D-glucoside <=> Naringin. Naringin + H2O <=> Naringenin 7-O-beta-D-glucoside + beta-L-Rhamnose (R13064, EC 3.2.1.40). Catalysed by alpha-L-rhamnosidase: KCTCHS21_09510, KCTCHS21_09780, ramA_1, KCTCHS21_13750, ramA_2, KCTCHS21_34990, KCTCHS21_42550, KCTCHS21_45910, KCTCHS21_48870, KCTCHS21_59150.
- Naringenin <=> Naringenin 7-O-beta-D-glucoside. Naringenin 7-O-beta-D-glucoside + H2O <=> Naringenin + beta-D-Glucose (R13081, EC 3.2.1.21). Catalysed by beta-glucosidase: KCTCHS21_10950, KCTCHS21_18110, KCTCHS21_41960, bglX, KCTCHS21_59120, KCTCHS21_59140.
- N-Acetylneuraminate <=> N-Acetyl-D-mannosamine. N-Acetylneuraminate <=> N-Acetyl-D-mannosamine + Pyruvate (R01811, EC 4.1.3.3). Catalysed by N-acetylneuraminate lyase: KCTCHS21_59980.
- Tyramine <=> 4-Hydroxyphenylacetaldehyde. Tyramine + H2O + Oxygen <=> 4-Hydroxyphenylacetaldehyde + Ammonia + Hydrogen peroxide (R02382, EC 1.4.3.21). Catalysed by primary-amine oxidase: KCTCHS21_21840.
- 1,3-Diaminopropane <=> 3-Aminopropanal. 1,3-Diaminopropane + Oxygen + H2O <=> 3-Aminopropanal + Ammonia + Hydrogen peroxide (R03139, EC 1.4.3.21). Catalysed by primary-amine oxidase: KCTCHS21_21840.
- (S)-4-Hydroxymandelonitrile <=> Dhurrin. Dhurrin + H2O <=> (S)-4-Hydroxymandelonitrile + beta-D-Glucose (R10035, EC 3.2.1.21). Catalysed by beta-glucosidase: KCTCHS21_10950, KCTCHS21_18110, KCTCHS21_41960, bglX, KCTCHS21_59120, KCTCHS21_59140.
- N-Acylsphingosine <=> Glucosylceramide. Glucosylceramide + H2O <=> D-Glucose + N-Acylsphingosine (R01498, EC 3.2.1.45). Catalysed by glucosylceramidase: KCTCHS21_49340, srfJ (KCTCHS21_52160).
- Reduced FMN <=> FMN. Reduced FMN + NADP+ <=> FMN + NADPH + H+ (R05706, EC 1.5.1.38). Catalysed by FMN reductase: KCTCHS21_16800.
- Reduced FMN <=> Prenylated FMNH2. Dimethylallyl phosphate + Reduced FMN <=> Prenylated FMNH2 + Orthophosphate (R11225, EC 2.5.1.129). Catalysed by flavin prenyltransferase: ubiX.
- L-Ribulose 5-phosphate <=> L-Ribulose. ATP + L-Ribulose <=> ADP + L-Ribulose 5-phosphate (R02439, EC 2.7.1.16). Catalysed by L-ribulokinase: araB.
- Dopamine <=> 3,4-Dihydroxyphenylacetaldehyde. Dopamine + H2O + Oxygen <=> 3,4-Dihydroxyphenylacetaldehyde + Ammonia + Hydrogen peroxide (R04300, EC 1.4.3.21). Catalysed by primary-amine oxidase: KCTCHS21_21840.
- 5-Oxoproline <=> L-Glutamate. ATP + 5-Oxoproline + 2 H2O <=> ADP + Orthophosphate + L-Glutamate (R00251, EC 3.5.2.9). Catalysed by 5-oxoprolinase (ATP-hydrolysing) subunit A: ycsF (KCTCHS21_15690), KCTCHS21_21800.
- Propanoate <=> Propanoyl-CoA. ATP + Propanoate + CoA <=> AMP + Diphosphate + Propanoyl-CoA (R00925, EC 6.2.1.1). Catalysed by acetyl-CoA synthetase: acsA.
- Propanoate <=> Propanoyl phosphate. ATP + Propanoate <=> ADP + Propanoyl phosphate (R01353, EC 2.7.2.1). Catalysed by acetate kinase: ackA.
- D-Tagatose 6-phosphate <=> D-Tagatose 1,6-bisphosphate. D-Tagatose 6-phosphate + ATP <=> D-Tagatose 1,6-bisphosphate + ADP (R03236, EC 2.7.1.11, 2.7.1.144). Catalysed by 6-phosphofructokinase 1: pfkA; tagatose 6-phosphate kinase: KCTCHS21_17910.
- D-Tagatose 1,6-bisphosphate <=> D-Glyceraldehyde 3-phosphate. D-Tagatose 1,6-bisphosphate <=> Glycerone phosphate + D-Glyceraldehyde 3-phosphate (R01069, EC 4.1.2.40). Catalysed by tagatose 1,6-diphosphate aldolase GatY/KbaY: gatY (KCTCHS21_17900).
- D-Tagatose 6-phosphate <=> D-Tagatose 1,6-bisphosphate. CTP + D-Tagatose 6-phosphate <=> CDP + D-Tagatose 1,6-bisphosphate (R03237, EC 2.7.1.11). Catalysed by 6-phosphofructokinase 1: pfkA.
- D-Tagatose 6-phosphate <=> D-Tagatose 1,6-bisphosphate. UTP + D-Tagatose 6-phosphate <=> UDP + D-Tagatose 1,6-bisphosphate (R03238, EC 2.7.1.11). Catalysed by 6-phosphofructokinase 1: pfkA.
- D-Tagatose 6-phosphate <=> D-Tagatose 1,6-bisphosphate. ITP + D-Tagatose 6-phosphate <=> IDP + D-Tagatose 1,6-bisphosphate (R03239, EC 2.7.1.11). Catalysed by 6-phosphofructokinase 1: pfkA.
- myo-Inositol 4-phosphate <=> myo-Inositol. myo-Inositol 4-phosphate + H2O <=> myo-Inositol + Orthophosphate (R01186, EC 3.1.3.25). Catalysed by myo-inositol-1(or 4)-monophosphatase: KCTCHS21_51360.
- 4-Aminobutyraldehyde <=> 4-Aminobutanoate. 4-Aminobutyraldehyde + NADP+ + H2O <=> 4-Aminobutanoate + NADPH + H+ (R01986, EC 1.2.1.3). Catalysed by aldehyde dehydrogenase (NAD+): ywdH.
- 4-Aminobutyraldehyde <=> 4-Aminobutanoate. 4-Aminobutyraldehyde + NAD+ + H2O <=> 4-Aminobutanoate + NADH + H+ (R02549, EC 1.2.1.3). Catalysed by aldehyde dehydrogenase (NAD+): ywdH.
- N-Methylputrescine <=> 1-Methylpyrrolinium. N-Methylputrescine + Oxygen + H+ <=> 1-Methylpyrrolinium + Hydrogen peroxide + Ammonia (R04027, EC 1.4.3.21). Catalysed by primary-amine oxidase: KCTCHS21_21840.
- Putrescine <=> N-Acetylputrescine. Acetyl-CoA + Putrescine <=> CoA + N-Acetylputrescine (R01154, EC 2.3.1.57). Catalysed by diamine N-acetyltransferase: KCTCHS21_03990, KCTCHS21_32620.
- Agmatine <=> N1-[(S)-3-amino-3-carboxypropyl]agmatine. N1-[(S)-3-amino-3-carboxypropyl]agmatine + NADP+ + H2O <=> Agmatine + L-Aspartate 4-semialdehyde + NADPH + H+ (R13291, EC 1.5.1.55). Catalysed by carboxyaminopropylagmatine dehydrogenase: KCTCHS21_60360.
- N1-[(S)-3-amino-3-carboxypropyl]agmatine <=> N1-(3-Aminopropyl)agmatine. N1-[(S)-3-amino-3-carboxypropyl]agmatine <=> N1-(3-Aminopropyl)agmatine + CO2 (R13284, EC 4.1.1.127). Catalysed by carboxyaminopropylagmatine decarboxylase: nspC (KCTCHS21_60370).
- 5-Hydroxy-N-formylkynurenine <=> 5-Hydroxykynurenine. 5-Hydroxy-N-formylkynurenine + H2O <=> 5-Hydroxykynurenine + Formate (R04911, EC 3.5.1.9). Catalysed by arylformamidase: KCTCHS21_45740.
- 3,4-Dihydroxymandelaldehyde <=> 3,4-Dihydroxyphenylethyleneglycol. 3,4-Dihydroxyphenylethyleneglycol + NAD+ <=> 3,4-Dihydroxymandelaldehyde + NADH + H+ (R04880, EC 1.1.1.1). Catalysed by acetaldehyde dehydrogenase / alcohol dehydrogenase: KCTCHS21_35370.
- Creatinine <=> Creatine. Creatinine + H2O <=> Creatine (R01884, EC 3.5.2.10). Catalysed by creatinine amidohydrolase: KCTCHS21_09960, KCTCHS21_46120, KCTCHS21_53040.
- N-Methylhydantoin <=> N-Carbamoylsarcosine. ATP + N-Methylhydantoin + 2 H2O <=> ADP + Orthophosphate + N-Carbamoylsarcosine (R03187, EC 3.5.2.14). Catalysed by N-methylhydantoinase A: hyuA (KCTCHS21_06440); N-methylhydantoinase B: hyuB (KCTCHS21_06450).
- 3'-Phosphoadenylyl sulfate <=> Adenylyl sulfate. 3'-Phosphoadenylyl sulfate + H2O <=> Adenylyl sulfate + Orthophosphate (R00508, EC 3.1.3.7). Catalysed by bifunctional oligoribonuclease and PAP phosphatase NrnA: KCTCHS21_37890.
- D-Galactose <=> D-Tagatose (R13545, EC 5.3.1.4). Catalysed by L-arabinose isomerase: KCTCHS21_22850, araA_1, araA_2.
- Lactose <=> alpha-D-Glucose + D-Galactose. Lactose + H2O <=> alpha-D-Glucose + D-Galactose (R01678, EC 3.2.1.23). Catalysed by beta-galactosidase: lacZ_1 (KCTCHS21_13640), lacZ_2 (KCTCHS21_23400), lacZ_3 (KCTCHS21_24250), lacZ_4 (KCTCHS21_53150).
- Raffinose <=> Sucrose. Raffinose + H2O <=> D-Galactose + Sucrose (R01103, EC 3.2.1.22). Catalysed by alpha-galactosidase: KCTCHS21_05810, KCTCHS21_08150, melA (KCTCHS21_10450); alpha-galactosidase: KCTCHS21_09060, KCTCHS21_09410, KCTCHS21_09810, galA (KCTCHS21_20820), KCTCHS21_21380, KCTCHS21_21640, KCTCHS21_24260, KCTCHS21_48890.
- Melibiose <=> D-Glucose. Melibiose + H2O <=> D-Galactose + D-Glucose (R01101, EC 3.2.1.22). Catalysed by alpha-galactosidase: KCTCHS21_05810, KCTCHS21_08150, melA; alpha-galactosidase: KCTCHS21_09060, KCTCHS21_09410, KCTCHS21_09810, galA, KCTCHS21_21380, KCTCHS21_21640, KCTCHS21_24260, KCTCHS21_48890.
- D-Gal alpha 1->6D-Gal alpha 1->6D-Glucose <=> D-Galactose. D-Gal alpha 1->6D-Gal alpha 1->6D-Glucose + H2O <=> D-Galactose + Melibiose (R05549, EC 3.2.1.22). Catalysed by alpha-galactosidase: KCTCHS21_05810, KCTCHS21_08150, melA; alpha-galactosidase: KCTCHS21_09060, KCTCHS21_09410, KCTCHS21_09810, galA, KCTCHS21_21380, KCTCHS21_21640, KCTCHS21_24260, KCTCHS21_48890.
- Raffinose <=> Stachyose. Stachyose + H2O <=> Raffinose + D-Galactose (R03634, EC 3.2.1.22). Catalysed by alpha-galactosidase: KCTCHS21_05810, KCTCHS21_08150, melA; alpha-galactosidase: KCTCHS21_09060, KCTCHS21_09410, KCTCHS21_09810, galA, KCTCHS21_21380, KCTCHS21_21640, KCTCHS21_24260, KCTCHS21_48890.
- sn-Glycerol 3-phosphate <=> Glycerone phosphate. sn-Glycerol 3-phosphate + NAD+ <=> Glycerone phosphate + NADH + H+ (R00842, EC 1.1.1.94). Catalysed by glycerol-3-phosphate dehydrogenase (NAD(P)+): gpsA (KCTCHS21_25820).
- sn-Glycerol 3-phosphate <=> Glycerone phosphate. sn-Glycerol 3-phosphate + NADP+ <=> Glycerone phosphate + NADPH + H+ (R00844, EC 1.1.1.94). Catalysed by glycerol-3-phosphate dehydrogenase (NAD(P)+): gpsA.
- sn-Glycerol 3-phosphate <=> Glycerol. ATP + Glycerol <=> ADP + sn-Glycerol 3-phosphate (R00847, EC 2.7.1.30). Catalysed by glycerol kinase: glpK (KCTCHS21_16350).
- sn-Glycerol 3-phosphate <=> Glycerone phosphate. sn-Glycerol 3-phosphate + FAD <=> Glycerone phosphate + FADH2 (R00848, EC 1.1.5.3). Catalysed by glycerol-3-phosphate dehydrogenase: KCTCHS21_16360.
- sn-Glycerol 3-phosphate <=> 1-Acyl-sn-glycerol 3-phosphate. Acyl phosphate + sn-Glycerol 3-phosphate <=> 1-Acyl-sn-glycerol 3-phosphate + Orthophosphate (R12241, EC 2.3.1.275). Catalysed by acyl phosphate:glycerol-3-phosphate acyltransferase: plsY2 (KCTCHS21_25810).
- 1,2-Diacyl-sn-glycerol <=> Phosphatidate. ATP + 1,2-Diacyl-sn-glycerol <=> ADP + Phosphatidate (R02240, EC 2.7.1.107). Catalysed by diacylglycerol kinase (ATP): dagK (KCTCHS21_50870).
- 1,2-Diacyl-sn-glycerol <=> 3-D-Glucosyl-1,2-diacylglycerol. UDP-glucose + 1,2-Diacyl-sn-glycerol <=> UDP + 3-D-Glucosyl-1,2-diacylglycerol (R02689, EC 2.4.1.315). Catalysed by processive 1,2-diacylglycerol beta-glucosyltransferase: KCTCHS21_00130, ugtP (KCTCHS21_08770), KCTCHS21_11450.
- 3-D-Glucosyl-1,2-diacylglycerol <=> Diglucosyldiacylglycerol. 3-D-Glucosyl-1,2-diacylglycerol + UDP-glucose <=> Diglucosyldiacylglycerol + UDP (R04377, EC 2.4.1.315). Catalysed by processive 1,2-diacylglycerol beta-glucosyltransferase: KCTCHS21_00130, ugtP, KCTCHS21_11450.
- Diglucosyldiacylglycerol <=> Glycerophosphoglycoglycerolipid. Phosphatidylglycerol + Diglucosyldiacylglycerol <=> 1,2-Diacyl-sn-glycerol + Glycerophosphoglycoglycerolipid (R05081, EC 2.7.8.20). Catalysed by lipoteichoic acid synthase: KCTCHS21_42750.
- alpha-Kojibiosyldiacylglycerol <=> Glycerophosphoglycoglycerolipid. Phosphatidylglycerol + alpha-Kojibiosyldiacylglycerol <=> 1,2-Diacyl-sn-glycerol + Glycerophosphoglycoglycerolipid (R10849, EC 2.7.8.20). Catalysed by lipoteichoic acid synthase: KCTCHS21_42750.
- N-Acetyl-D-glucosamine 6-phosphate <=> D-Glucosamine 6-phosphate. N-Acetyl-D-glucosamine 6-phosphate + H2O <=> D-Glucosamine 6-phosphate + Acetate (R02059, EC 3.5.1.25). Catalysed by N-acetylglucosamine-6-phosphate deacetylase: KCTCHS21_47430, KCTCHS21_57500.
- N-Acetyl-D-glucosamine 6-phosphate <=> N-Acetylmuramic acid 6-phosphate. (R)-Lactate + N-Acetyl-D-glucosamine 6-phosphate <=> N-Acetylmuramic acid 6-phosphate + H2O (R08555, EC 4.2.1.126). Catalysed by N-acetylmuramic acid 6-phosphate etherase: murQ2 (KCTCHS21_58810).
- Lactosylceramide <=> Globotriaosylceramide. H2O + Globotriaosylceramide <=> D-Galactose + Lactosylceramide (R05961, EC 3.2.1.22). Catalysed by alpha-galactosidase: KCTCHS21_05810, KCTCHS21_08150, melA; alpha-galactosidase: KCTCHS21_09060, KCTCHS21_09410, KCTCHS21_09810, galA, KCTCHS21_21380, KCTCHS21_21640, KCTCHS21_24260, KCTCHS21_48890.
- Globotriaosylceramide <=> Globoside. H2O + Globoside <=> N-Acetyl-D-galactosamine + Globotriaosylceramide (R05963, EC 3.2.1.52). Catalysed by hexosaminidase: KCTCHS21_34920, KCTCHS21_57480, KCTCHS21_59250.
- GM3 <=> GM2. GM2 + H2O <=> GM3 + N-Acetyl-D-galactosamine (R06004, EC 3.2.1.52). Catalysed by hexosaminidase: KCTCHS21_34920, KCTCHS21_57480, KCTCHS21_59250.
